indole glucosinolate activation (herbivore attack) in an organism or community that the file does not name
Subsystem of metaCyc (sthiele/pyasp), a genome-scale metabolic model of an organism or community that the file does not name. It holds 9 reactions.
The model file names no subsystems; reactions are grouped by the subsystem or pathway that their identifiers have in BiGG, VMH, KEGG or MetaCyc, so a group may be only a fragment of its pathway.

1. RXN-1444
   indolylmethyl-glucosinolate: C16H19N2O9S2 + H2O: H2O <-> H+: H + indolylmethyl glucosinolate aglycone: C10H8N2O4S2 + beta-D-glucose: C6H12O6  (CCO-CYTOSOL)

2. RXNQT-4350
   indolylmethyl glucosinolate aglycone: C10H8N2O4S2 <-> indolylmethylisothiocyanate: C10H8N2S + sulfate: O4S  (CCO-CYTOSOL)

3. RXNQT-4352
   indolylmethylisothiocyanate: C10H8N2S + H2O: H2O <-> H+: H + indole-3-carbinol: C9H9NO + thiocyanate: CNS  (CCO-CYTOSOL)

4. RXNQT-4353
   indole-3-carbinol: C9H9NO + indole-3-carbinol: C9H9NO <-> 3,3'-diindolylmethane: C17H14N2  (CCO-CYTOSOL)

5. RXNQT-4355
   indole-3-carbinol: C9H9NO <-> 2 H+: H + indole-3-carboxaldehyde: C9H7NO  (CCO-CYTOSOL)

6. RXNQT-4358
   2 H+: H + indole-3-carbinol: C9H9NO + L-ascorbate-6-phosphate: C6H6O6 <-> indol-3-ylmethyl-ascorbate: C15H15NO6 + H2O: H2O  (CCO-CYTOSOL)

7. RXNQT-4356
   indole-3-carbinol: C9H9NO + glutathione: C10H16N3O6S <-> indol-3-ylmethyl-glutathione: C19H23N4O6S + H2O: H2O  (CCO-CYTOSOL)

8. RXNQT-4357
   indole-3-carbinol: C9H9NO + L-cysteine: C3H7NO2S <-> indol-3-ylmethyl-cysteine: C12H14N2O2S + H2O: H2O  (CCO-CYTOSOL)

9. RXNQT-4351
   indolylmethyl glucosinolate aglycone: C10H8N2O4S2 <-> indole-3-acetonitrile: C10H8N2  (CCO-CYTOSOL)